Pyrimidine metabolism in Streptococcus mutans
Subsystem of 1309.331 (emmamglass/PATHGENN), a genome-scale metabolic model of Streptococcus mutans. It holds 61 reactions and 50 genes.
The model file names no subsystems; reactions are grouped by the subsystem or pathway that their identifiers have in BiGG, VMH, KEGG or MetaCyc, so a group may be only a fragment of its pathway.
Gene identifiers with a prefix, such as bvu:BVU_4041, appear to be sequence matches in KEGG and can belong to other species.

reaction | equation | compartment | EC | gene rule | PMID
CARBPSYN-RXN | H2CO3 + H2O + 2 ATP + L-Glutamine => Carbamoylphosphate + 2 ADP + Phosphate + L-Glutamate + 2 H+ | cytosol | 6.3.5.5 | bvu:BVU_4041 or pmo:Pmob_1700 or smut:SMUGS5_03820 or haxi:HAALTHF_04080n or smu:SMU_859 | -
ASPCARBTRANS-RXN | L-Aspartate + Carbamoylphosphate => N-Carbamoyl-L-aspartate + Phosphate + H+ | cytosol | 2.1.3.2 | smj:SMULJ23_1154 | -
Dihydroorotase | H+ + N-Carbamoyl-L-aspartate <=> H2O + S-Dihydroorotate | cytosol | 3.5.2.3 | smut:SMUGS5_05385 | -
(S)-Dihydroorotate:Nad+ Oxidoreductase | S-Dihydroorotate + NAD <=> Orotate + NADH + H+ | cytosol | 1.3.1.14, 1.3.3.2 | cow:Calow_1168 or smc:SmuNN2025_0830 | -
OPRT | PPi + H+ + Orotidylic acid <=> PRPP + Orotate | cytosol | 2.4.2.10 | smc:SmuNN2025_0832 | -
UMP diphosphorylase | Uracil + PRPP => UMP + PPi + H+ | cytosol | 2.4.2.9 | smu:SMU_856 or smu:SMU_1673 | -
Rxnqt-4150 | H2O + UMP => Uridine + Phosphate | cytosol | 3.1.3.5 | llm:llmg_0192 or paee:R70331_06225 or stf:Ssal_01083 or bih:BIP78_1623 | -
ITP:uridine 5'-phosphotransferase | ITP + Uridine <=> H+ + IDP + UMP | cytosol | 2.7.1.48 | smu:SMU_1386 | -
ITP:cytidine 5'-phosphotransferase | ITP + Cytidine <=> CMP + H+ + IDP | cytosol | 2.7.1.48 | smu:SMU_1386 | -
dUTP:uridine 5'-phosphotransferase | dUTP + Uridine <=> dUDP + H+ + UMP | cytosol | 2.7.1.48 | smu:SMU_1386 | -
dGTP:uridine 5'-phosphotransferase | dGTP + Uridine <=> H+ + UMP + dGDP | cytosol | 2.7.1.48 | smu:SMU_1386 | -
GTP:uridine 5'-phosphotransferase | GTP + Uridine <=> GDP + H+ + UMP | cytosol | 2.7.1.48 | smu:SMU_1386 | -
UTP:uridine 5'-phosphotransferase | UTP + Uridine <=> UDP + H+ + UMP | cytosol | 2.7.1.48 | smu:SMU_1386 | -
dCTP:uridine 5'-phosphotransferase | Uridine + dCTP <=> H+ + UMP + dCDP | cytosol | 2.7.1.48 | smu:SMU_1386 | -
dTTP:uridine 5'-phosphotransferase | Uridine + TTP <=> H+ + UMP + dTDP | cytosol | 2.7.1.48 | smu:SMU_1386 | -
ATP:uridine 5'-phosphotransferase | ATP + Uridine <=> ADP + H+ + UMP | cytosol | 2.7.1.48 | smu:SMU_1386 | -
dATP:uridine 5'-phosphotransferase | dATP + Uridine <=> H+ + UMP + dADP | cytosol | 2.7.1.48 | smu:SMU_1386 | -
Ump Kinase | ATP + H+ + UMP <=> ADP + UDP | cytosol | 2.7.4.14, 2.7.4.22, 2.7.4.4 | smc:SmuNN2025_1303 or smut:SMUGS5_07315 | -
dATP:cytidine 5'-phosphotransferase | dATP + Cytidine <=> dADP + CMP + H+ | cytosol | 2.7.1.48 | smu:SMU_1386 | -
dTTP:cytidine 5'-phosphotransferase | TTP + Cytidine <=> dTDP + CMP + H+ | cytosol | 2.7.1.48 | smu:SMU_1386 | -
Thymidylate Kinase | ATP + H+ + dTMP <=> ADP + dTDP | cytosol | 2.7.4.12, 2.7.4.13, 2.7.4.9 | smu:SMU_1663 | -
dCTP:cytidine 5'-phosphotransferase | dCTP + Cytidine <=> dCDP + CMP + H+ | cytosol | 2.7.1.48 | smu:SMU_1386 | -
2'-Deoxycytidine diphosphate:oxidized-thioredoxin 2'-oxidoreductase | CDP + trdrd <=> H2O + dCDP + trdox | cytosol | 1.17.4.1 | abi:Aboo_1160 or smu:SMU_667 or jpo:G7058_09485 or smc:SmuNN2025_1323 | -
Cytidylate Kinase | ATP + H+ + dCMP <=> ADP + dCDP | cytosol | 2.7.4.14, 2.7.4.25 | smc:SmuNN2025_1303 | -
Thioredoxin Reductase (Nadph) | trdox + NADPH + H+ <=> trdrd + NADP | cytosol | 1.6.4.5, 1.8.1.9 | taci:TDSAC_0959 or smu:SMU_463 or cln:UPTC3659_1133 or ran:Riean_0106 or lfs:HFV01_06515 or hcv:FTV88_2844 or bprc:D521_1445 | -
2'-Deoxyuridine 5'-diphosphate:oxidized-thioredoxin | UDP + trdrd <=> H2O + dUDP + trdox | cytosol | 1.17.4.1 | abi:Aboo_1160 or smu:SMU_667 or jpo:G7058_09485 or smc:SmuNN2025_1323 | -
dUTP:cytidine 5'-phosphotransferase | dUTP + Cytidine <=> CMP + H+ + dUDP | cytosol | 2.7.1.48 | smu:SMU_1386 | -
ATP:dUMP phosphotransferase | ATP + H+ + dUMP <=> ADP + dUDP | cytosol | 2.7.4.4, 2.7.4.9 | smu:SMU_1663 | -
dGTP:cytidine 5'-phosphotransferase | dGTP + Cytidine <=> CMP + H+ + dGDP | cytosol | 2.7.1.48 | smu:SMU_1386 | -
Cytidine Deaminase | H2O + H+ + Cytidine <=> NH3 + Uridine | cytosol | 3.5.4.5 | sagp:V193_04415 or smu:SMU_1122 | -
Uridine:Phosphate Alpha-D-Ribosyltransferase | Phosphate + Uridine <=> Uracil + Ribose 1-phosphate | cytosol | 2.4.2.2, 2.4.2.3 | spoa:EQM13_03920 or smut:SMUGS5_04985 | -
deoxyuridine:orthophosphate 2-deoxy-D-ribosyltransferase | Phosphate + Deoxyuridine <=> Uracil + deoxyribose-1-phosphate | cytosol | 2.4.2.1, 2.4.2.23, 2.4.2.3 | smc:SmuNN2025_0826 or spoa:EQM13_03920 or smut:SMUGS5_04985 or smc:SmuNN2025_0824 | -
Thymidine:Phosphate Deoxy-Alpha-D-Ribosyltransferase | Phosphate + Thymidine <=> Thymine + deoxyribose-1-phosphate | cytosol | 2.4.2.2, 2.4.2.4 | smut:SMUGS5_04985 | -
5-Methylcytosine aminohydrolase | 5-Methylcytosine + H2O + H+ <=> Thymine + NH3 | cytosol | 3.5.4.1 | nma:NMA1129 | -
Cytidine:orthophosphate alpha-D-ribosyltransferase | Cytosine + Ribose 1-phosphate => Phosphate + Cytidine | cytosol | 2.4.2.2 | smut:SMUGS5_04985 | -
UTP:cytidine 5'-phosphotransferase | UTP + Cytidine <=> UDP + CMP + H+ | cytosol | 2.7.1.48 | smu:SMU_1386 | -
ATP:cytidine 5'-phosphotransferase | ATP + Cytidine <=> ADP + CMP + H+ | cytosol | 2.7.1.-, 2.7.1.213, 2.7.1.48 | smu:SMU_1386 | -
GTP:cytidine 5'-phosphotransferase | GTP + Cytidine <=> GDP + CMP + H+ | cytosol | 2.7.1.-, 2.7.1.48 | smu:SMU_1386 | -
Dihydroorotate Dehydrogenase (Ambiguous) | O2 + S-Dihydroorotate => H2O2 + Orotate | cytosol | 1.3.3.1, 1.3.98.1 | smut:SMUGS5_02615 | -
5'-Nucleotidase (Dcmp) | dCMP + H2O => Deoxycytidine + Phosphate | cytosol | 3.1.3.-, 3.1.3.5 | llm:llmg_0192 or paee:R70331_06225 or stf:Ssal_01083 or bih:BIP78_1623 | -
Deoxycytidine aminohydrolase | H2O + H+ + Deoxycytidine <=> NH3 + Deoxyuridine | cytosol | 3.5.4.14, 3.5.4.5 | sagp:V193_04415 or smu:SMU_1122 | -
ATP:deoxyuridine 5'-phosphotransferase | ATP + Deoxyuridine <=> ADP + H+ + dUMP | cytosol | 2.7.1.21 | smu:SMU_1086 | -
5'-Nucleotidase (Dump) | dUMP + H2O => Deoxyuridine + Phosphate | cytosol | 3.1.3.5 | llm:llmg_0192 or paee:R70331_06225 or stf:Ssal_01083 or bih:BIP78_1623 | -
Dcmp Aminohydrolase | H2O + H+ + dCMP <=> NH3 + dUMP | cytosol | 3.5.4.12 | smc:SmuNN2025_0289 | -
5,10-Methylenetetrahydrofolate:dUMP C-methyltransferase | 5-10-Methylenetetrahydrofolate + dUMP => dTMP + Dihydrofolate | cytosol | 2.1.1.45 | smc:SmuNN2025_1083 | -
5'-nucleotidase (dTMP) | dTMP + H2O => Thymidine + Phosphate | cytosol | 3.1.3.35, 3.1.3.5 | llm:llmg_0192 or paee:R70331_06225 or stf:Ssal_01083 or bih:BIP78_1623 | -
ATP:thymidine 5'-phosphotransferase | Thymidine + ATP <=> dTMP + ADP + H+ | cytosol | 2.7.1.21 | smu:SMU_1086 | -
Cytidine-5'-Monophosphate Phosphohydrolase | H2O + CMP => Cytidine + Phosphate | cytosol | 3.1.3.5, 3.1.3.91 | llm:llmg_0192 or paee:R70331_06225 or stf:Ssal_01083 or bih:BIP78_1623 | -
3-Hydroxypropionate:Nadp+ Oxidoreductase | Hydracrylic acid + NADP <=> 3-Oxopropanoate + NADPH + H+ | cytosol | 1.1.1.-, 1.1.1.298 | kan:IMCC3317_30520 or smc:SmuNN2025_0993 | -
ODCase | Orotidylic acid + H+ => CO2 + UMP | cytosol | 4.1.1.23 | smu:SMU_1222 | -
Dutp Pyrophosphatase | H2O + dUTP => PPi + 2 H+ + dUMP | cytosol | 3.6.1.19, 3.6.1.23 | smc:SmuNN2025_1625 or ntr:B0W44_04475 or smj:SMULJ23_0419 | -
CTP synthase | H2O + ATP + L-Glutamine + UTP => ADP + Phosphate + L-Glutamate + CTP + 2 H+ | cytosol | 6.3.4.2 | smu:SMU_97 | -
Utp:Ammonia Ligase (Adp-Forming) | ATP + NH3 + UTP => ADP + Phosphate + CTP + 2 H+ | cytosol | 6.3.4.2 | smu:SMU_97 | -
Cytidylate Kinase | ATP + CMP + H+ <=> ADP + CDP | cytosol | 2.7.4.14, 2.7.4.25 | smc:SmuNN2025_1303 | -
2',3'-Cyclic UMP 3'-nucleotidohydrolase | 2',3'-Cyclic UMP + H2O <=> 3'-UMP + H+ | cytosol | 3.1.4.16 | stf:Ssal_01083 | -
3'-nucleotidase (3'-UMP) | H2O + 3'-UMP => Phosphate + Uridine | cytosol | 3.1.3.6 | stf:Ssal_01083 | -
2',3'-Cyclic CMP 3'-nucleotidohydrolase | 2',3'-Cyclic CMP + H2O <=> 3'-CMP + H+ | cytosol | 3.1.4.16 | stf:Ssal_01083 | -
3'-nucleotidase (3'-cMP) | H2O + 3'-CMP => Phosphate + Cytidine | cytosol | 3.1.3.6 | stf:Ssal_01083 | -
(Z)-3-ureidoacrylate-peracid amidohydrolase | (2Z)-3-(carbamoylamino)prop-2-eneperoxoic acid + H2O <=> (2Z)-3-aminoprop-2-eneperoxoic acid + H+ + Carbamate | cytosol | 3.5.1.-, 3.5.1.110 | nev:NTE_00844 | -
Ureidoacrylate Amidohydrolase | (2Z)-3-(carbamoylamino)prop-2-enoate + H2O => (2Z)-3-aminoprop-2-enoate + H+ + Carbamate | cytosol | 3.5.1.110 | nev:NTE_00844 | -
Cytosine aminohydrolase | H2O + H+ + Cytosine => NH3 + Uracil | cytosol | 3.5.4.1 | nma:NMA1129 | -